Caprolactam degradation in Clavibacter michiganensis subsp. michiganensis (strain NCPPB 382)
Subsystem of Path2Models BMID000000140350, a genome-scale metabolic model of Clavibacter michiganensis subsp. michiganensis (strain NCPPB 382). It holds 2 reactions and 2 genes.
The model assigns no subsystems; reactions are grouped by the KEGG pathway of their KEGG reaction, so a group may be only a fragment of its pathway. Arrows are two-way because the pipeline did not curate directions.

1. (S)-3-hydroxyacyl-CoA:NAD+ oxidoreductase (MNXR60328_i), EC 1.1.1.157, 1.1.1.35
   H(+) + NADH(2-) + 3-oxoadipyl-CoA(5-) <-> 3-hydroxyadipyl-CoA + NAD(+)  (intracellular)
   Genes: CMM_0206

2. 6-oxohexanoate:NADP oxidoreductase (MNXR6968_i), EC 1.2.1.4, 1.2.1.63
   H2O + NADP(+) + 6-oxohexanoate <-> 2 H(+) + adipate(2-) + NADPH  (intracellular)
   Genes: CMM_0812